A KEGG organism pathway
Organism: Ferrigenium straubiae (Prokaryotes > Bacteria > Betaproteobacteria > Ferrigenium)
Genes are placed on KEGG's reference pathway by orthology. The organism may not use every step.
Only part of this genome's gene assignments is listed here.

Reactions:
Sulfate => Adenylyl sulfate. ATP + Sulfate <=> Diphosphate + Adenylyl sulfate (R00529, EC 2.7.7.4). Catalysed by sulfate adenylyltransferase subunit 2: cysD (ACRRNM_12520).
Hydrogen sulfide => L-Cysteine. O-Acetyl-L-serine + Hydrogen sulfide <=> L-Cysteine + Acetate (R00897, EC 2.5.1.47). Catalysed by cysteine synthase: cysK (ACRRNM_06280).

This pathway is Sulfur cycle - Ferrigenium straubiae.
KEGG pathway fst01320
Class: Pathway map
